One subsystem of 794851.3 (emmamglass/PATHGENN), a genome-scale metabolic model of Helicobacter pylori Sat464: 19 reactions and 15 genes.
The model file names no subsystems; reactions are grouped by the subsystem or pathway that their identifiers have in BiGG, VMH, KEGG or MetaCyc, so a group may be only a fragment of its pathway.
Gene identifiers with a prefix, such as hpt:HPSAT_05195, appear to be sequence matches in KEGG and can belong to other species.

1. Udp-4-Amino-4,6-Dideoxy-N-Acetyl-Beta-L-Altrosamine:2-Oxoglutarate Aminotransferase, EC 2.6.1.92
   UDP-2-acetamido-4-amino-2,4,6-trideoxy-beta-L-altrose + 2-Oxoglutarate ⇌ UDP-2-acetamido-2,6-dideoxy-beta-L-arabino-4-hexulose + L-Glutamate  (cytosol)
   Genes: hpt:HPSAT_05195

2. chitobiose N-acetylglucosaminohydrolase, EC 3.2.1.52
   Chitobiose + H2O ⇌ 2 N-Acetyl-beta-D-glucosamine  (cytosol)
   Genes: gdj:Gdia_1396

3. Phosphoglucosamine Mutase, EC 5.4.2.10
   D-Glucosamine phosphate ⇌ D-Glucosamine1-phosphate  (cytosol)
   Genes: hpt:HPSAT_00340

4. Glucosamine-1-Phosphate N-Acetyltransferase, EC 2.3.1.157
   Acetyl-CoA + D-Glucosamine1-phosphate → CoA + H+ + N-Acetyl-D-glucosamine1-phosphate  (cytosol)
   Genes: hpt:HPSAT_03385

5. Udp-N-Acetylglucosamine Diphosphorylase, EC 2.7.7.23
   UTP + N-Acetyl-D-glucosamine1-phosphate ⇌ PPi + UDP-N-acetylglucosamine  (cytosol)
   Genes: hpt:HPSAT_03385

6. Phosphoenolpyruvate:Udp-N-Acetyl-D-Glucosamine 1-Carboxyvinyl-Transferase, EC 2.5.1.7
   Phosphoenolpyruvate + UDP-N-acetylglucosamine → UDP-N-acetylglucosamine enolpyruvate + Phosphate  (cytosol)
   Genes: hpt:HPSAT_03550

7. UDP-N-acetylmuramate:NADP+ oxidoreductase, EC 1.1.1.158, 1.3.1.98
   NADP + UDP-MurNAc ⇌ NADPH + H+ + UDP-N-acetylglucosamine enolpyruvate  (cytosol)
   Genes: hpt:HPSAT_06785

8. UDP-N-acetylmuramate:NADP+ oxidoreductase, EC 1.1.1.158, 1.3.1.98
   UDP-MurNAc + NAD ⇌ NADH + H+ + UDP-N-acetylglucosamine enolpyruvate  (cytosol)
   Genes: hpt:HPSAT_06785

9. UDP-N-acetyl-D-glucosamine 2-epimerase, EC 3.2.1.183, 5.1.3.14
   UDP-N-acetylglucosamine + H2O ⇌ N-Acetyl-D-mannosamine + UDP  (cytosol)
   Genes: fer:FNB15_03035

10. phosphoenolpyruvate:N-acetyl-D-mannosamine C-(1-carboxyvinyl)transferase (phosphate-hydrolysing, 2-carboxy-2-oxoethyl-forming), EC 2.5.1.56
   N-Acetyl-D-mannosamine + H2O + Phosphoenolpyruvate → 5-acetamido-3,5-dideoxy-D-glycero-beta-D-galacto-non-2-ulopyranosonate + Phosphate  (cytosol)
   Genes: cux:CUP3940_0880

11. ATP:N-acyl-D-mannosamine 6-phosphotransferase, EC 2.7.1.60
   ATP + N-Acetyl-D-mannosamine ⇌ ADP + H+ + N-Acetylmannosamine 6-phosphate  (cytosol)
   Genes: fer:FNB15_03035

12. Phosphoenolpyruvate:N-Acetyl-D-Mannosamine-6-Phosphate C-(1-Carboxyvinyl)Transferase (Phosphate-Hydrolysing, 2-Carboxy-2-Oxoethyl-Forming), EC 2.5.1.56, 2.5.1.57
   N-Acetylmannosamine 6-phosphate + H2O + Phosphoenolpyruvate → N-Acetylneuraminate 9-phosphate + Phosphate  (cytosol)
   Genes: cux:CUP3940_0880

13. Udp-N-Acetylglucosamine Hydro-Lyase (Inverting; Udp-2-Acetamido-2,6-Dideoxy-Beta-L-Arabino-Hexos-4-Ulose-Forming), EC 4.2.1.115
   UDP-N-acetylglucosamine → UDP-2-acetamido-2,6-dideoxy-beta-L-arabino-4-hexulose + H2O  (cytosol)
   Genes: hhr:HPSH417_04070

14. CDP-4-dehydro-3,6-dideoxy-D-glucose:NAD+ 3-oxydoreductase, EC 1.17.1.1
   CDP-4-dehydro-3,6-dideoxy-D-glucose + H2O + NAD ⇌ CDP-4-dehydro-6-deoxy-D-glucose + NADH + H+  (cytosol)
   Genes: app:CAP2UW1_1324

15. CDP-4-dehydro-3,6-dideoxy-D-glucose:NADP+ 3-oxydoreductase, EC 1.17.1.1
   H2O + NADP + CDP-4-dehydro-3,6-dideoxy-D-glucose ⇌ NADPH + H+ + CDP-4-dehydro-6-deoxy-D-glucose  (cytosol)
   Genes: app:CAP2UW1_1324

16. acetyl-CoA:UDP-4-amino-4,6-dideoxy-N-acetyl-beta-L-altrosamine 4-N-acetyltransferase, EC 2.3.1.-, 2.3.1.202
   Acetyl-CoA + UDP-2-acetamido-4-amino-2,4,6-trideoxy-beta-L-altrose → CoA + H+ + UDP-2,4-bis(acetamido)-2,4,6-trideoxy-beta-L-altropyranose  (cytosol)
   Genes: hpt:HPSAT_01635

17. UDP-2,4-bis(acetamido)-2,4,6-trideoxy-beta-L-altropyranose hydrolase, EC 3.6.1.57
   UDP-2,4-bis(acetamido)-2,4,6-trideoxy-beta-L-altropyranose + H2O ⇌ 2,4-Bis(acetamido)-2,4,6-trideoxy-beta-L-altropyranose + UDP  (cytosol)
   Genes: hpt:HPSAT_01630

18. phosphoenolpyruvate:2,4-bis(acetylamino)-2,4,6-trideoxy-beta-L-altropyranose transferase (phosphate-hydrolysing, 2,7-acetylamino-transfering, 2-carboxy-2-oxoethyl-forming), EC 2.5.1.97
   H2O + Phosphoenolpyruvate + 2,4-Bis(acetamido)-2,4,6-trideoxy-beta-L-altropyranose → 5,7-Bis(acetylamino)-3,5,7,9-tetradeoxy-L-glycero-alpha-L-manno-2-nonulopyranosonic acid + Phosphate  (cytosol)
   Genes: hpt:HPSAT_00865

19. CTP:pseudaminate cytidylyltransferase, EC 2.7.7.81
   5,7-Bis(acetylamino)-3,5,7,9-tetradeoxy-L-glycero-alpha-L-manno-2-nonulopyranosonic acid + CTP → CMP-5,7-diacetamido-3,5,7,9-tetradeoxy-L-glycero-alpha-L-manno-non-2-ulopyranosonate + PPi + H+  (cytosol)
   Genes: hhp:HPSH112_01925 or eol:Emtol_0612

Genes: hpt:HPSAT_03385, hpt:HPSAT_01630, hpt:HPSAT_03550, hhp:HPSH112_01925, eol:Emtol_0612, hpt:HPSAT_05195, cux:CUP3940_0880, fer:FNB15_03035, gdj:Gdia_1396, hhr:HPSH417_04070, hpt:HPSAT_00865, hpt:HPSAT_00340, hpt:HPSAT_06785, app:CAP2UW1_1324, hpt:HPSAT_01635

Subsystem: Amino sugar and nucleotide sugar metabolism